One subsystem of Path2Models BMID000000141887, a genome-scale metabolic model of Frankia alni (strain ACN14a): 10 reactions and 4 genes.
The model assigns no subsystems; reactions are grouped by the KEGG pathway of their KEGG reaction, so a group may be only a fragment of its pathway. Arrows are two-way because the pipeline did not curate directions.

- 5alpha-androstane-3,17-dione + an oxidized electron acceptor ⇌ androstenedione + AH2 in the intracellular. 3-Oxo-5alpha-steroid:(acceptor) delta4-oxidoreductase (EC 1.3.99.5), encoded by FRAAL3038.
- androstenedione + an oxidized electron acceptor ⇌ AH2 + androsta-1,4-diene-3,17-dione in the intracellular. androstenedione:acceptor Delta1-oxidoreductase (EC 1.3.99.4), no gene assigned.
- H2O + 9alpha-hydroxyandrosta-1,4-diene-3,17-dione + NAD(+) ⇌ H(+) + NADH(2-) + androsta-1,4-diene-3,17-dione + dioxygen in the intracellular. androsta-1,4-diene-3,17-dione,NADH:oxygen oxidoreductase (9alpha-hydroxylating) (EC 1.14.13.142), no gene assigned.
- H2O + 3-oxocholest-4-en-26-ol + NAD(+) ⇌ H(+) + NADH(2-) + dioxygen + cholest-4-en-3-one in the intracellular. cholest-4-en-3-one,NADH:oxygen oxidoreductase (26-hydroxylating) (EC 1.14.13.141), no gene assigned.
- cholesterol + dioxygen ⇌ hydrogen peroxide + cholest-4-en-3-one in the intracellular. Cholesterol:oxygen oxidoreductase (EC 1.1.3.6), encoded by FRAAL6768 or MetaCyc_GJ82_6666_MONOMER.
- H(+) + 3-Hydroxy-5,9,17-trioxo-4,5:9,10-disecoandrosta-1(10),2-dien-4-oate ⇌ 3,4-dihydroxy-9,10-secoandrosta-1,3,5(10)-triene-9,17-dione + dioxygen in the intracellular. 3,4-Dihydroxy-9,10-secoandrosta-1,3,5(10)-triene-9,17-dione:oxygen 4,5-oxidoreductase (decyclizing) (EC 1.13.11.25), no gene assigned.
- H(+) + H2O + 3,4-dihydroxy-9,10-secoandrosta-1,3,5(10)-triene-9,17-dione + flavin mononucleotide ⇌ FMNH2 + dioxygen + 3-hydroxy-9,10-secoandrosta-1,3,5(10)-triene-9,17-dione in the intracellular. 3-hydroxy-9,10-secoandrosta-1,3,5(10)-triene-9,17-dione,FMNH2:oxygen oxidoreductase (EC 1.14.14.12), no gene assigned.
- 3-hydroxy-9,10-secoandrosta-1,3,5(10)-triene-9,17-dione ⇌ 9alpha-hydroxyandrosta-1,4-diene-3,17-dione in the intracellular. R09885, no gene assigned.
- androstenedione ⇌ 5-androstene-3,17-dione in the intracellular. 5-androstene-3,17-dione delta5-delta4-isomerase (EC 5.3.3.1), encoded by FRAAL4373.
- H2O + 3-Hydroxy-5,9,17-trioxo-4,5:9,10-disecoandrosta-1(10),2-dien-4-oate ⇌ H(+) + 2-Hydroxy-cis-hex-2,4-dienoate + 9,17-dioxo-1,2,3,4,10,19-hexanorandrostan-5-oate in the intracellular. 4,5:9,10-diseco-3-hydroxy-5,9,17-trioxoandrosta-1(10),2-diene-4-oate hydrolase ( (2Z,4Z)-2-hydroxyhexa-2,4-dienoate-forming) (EC 3.7.1.17), no gene assigned.

Genes: FRAAL6768, MetaCyc_GJ82_6666_MONOMER, FRAAL3038, FRAAL4373

Subsystem: Steroid degradation